Pathway: Microbial metabolism in diverse environments - Candidatus Methanogranum gryphiswaldense
KEGG pathway meuz01120
Organism: Candidatus Methanogranum gryphiswaldense (Prokaryotes > Archaea > Thermoplasmatota > Methanogranum)
Genes are placed on KEGG's reference pathway by orthology. The organism may not use every step.
Class: Pathway map

2-Oxocarboxylic acid chain extension, 2-oxoglutarate => 2-oxoadipate => 2-oxopimelate => 2-oxosuberate (module M00608, complete in this genome)
1) 2-Oxoglutarate + Acetyl-CoA <=> (R)-2-Hydroxybutane-1,2,4-tricarboxylate. Acetyl-CoA + H2O + 2-Oxoglutarate <=> (R)-2-Hydroxybutane-1,2,4-tricarboxylate + CoA (R00271, EC 2.3.3.14). Catalysed by methanogen homocitrate synthase: KRP56_01640.
2) (R)-2-Hydroxybutane-1,2,4-tricarboxylate <=> (Z)-But-1-ene-1,2,4-tricarboxylate. (R)-2-Hydroxybutane-1,2,4-tricarboxylate <=> (Z)-But-1-ene-1,2,4-tricarboxylate + H2O (R03444, EC 4.2.1.114). Catalysed by methanogen homoaconitase large subunit: KRP56_01645; methanogen homoaconitase small subunit: KRP56_01650, KRP56_05135.
3) (Z)-But-1-ene-1,2,4-tricarboxylate <=> Homoisocitrate. Homoisocitrate <=> (Z)-But-1-ene-1,2,4-tricarboxylate + H2O (R04371, EC 4.2.1.114). Catalysed by methanogen homoaconitase large subunit: KRP56_01645; methanogen homoaconitase small subunit: KRP56_01650, KRP56_05135.
  Alternative to steps 2-3: (R)-2-Hydroxybutane-1,2,4-tricarboxylate <=> Homoisocitrate (R09720, EC 4.2.1.114). Catalysed by methanogen homoaconitase large subunit: KRP56_01645; methanogen homoaconitase small subunit: KRP56_01650, KRP56_05135.
4) Homoisocitrate <=> 2-Oxoadipate. Homoisocitrate + NAD+ <=> 2-Oxoadipate + CO2 + NADH + H+ (R01934, EC 1.1.1.87). Catalysed by homoisocitrate dehydrogenase: KRP56_05915; methanogen homoisocitrate dehydrogenase: KRP56_01655.
5) 2-Oxoadipate + Acetyl-CoA <=> (R)-(Homo)2-citrate. 2-Oxoadipate + Acetyl-CoA + H2O <=> (R)-(Homo)2-citrate + CoA (R08331, EC 2.3.3.-). Catalysed by methanogen homocitrate synthase: KRP56_01640.
6) (R)-(Homo)2-citrate <=> cis-(Homo)2-aconitate. (R)-(Homo)2-citrate <=> cis-(Homo)2-aconitate + H2O (R10392, EC 4.2.1.114). Catalysed by methanogen homoaconitase large subunit: KRP56_01645; methanogen homoaconitase small subunit: KRP56_01650, KRP56_05135.
7) cis-(Homo)2-aconitate <=> (-)-threo-Iso(homo)2-citrate. cis-(Homo)2-aconitate + H2O <=> (-)-threo-Iso(homo)2-citrate (R10393, EC 4.2.1.114). Catalysed by methanogen homoaconitase large subunit: KRP56_01645; methanogen homoaconitase small subunit: KRP56_01650, KRP56_05135.
  Alternative to steps 6-7: (R)-(Homo)2-citrate <=> (-)-threo-Iso(homo)2-citrate (R10391, EC 4.2.1.114). Catalysed by methanogen homoaconitase large subunit: KRP56_01645; methanogen homoaconitase small subunit: KRP56_01650, KRP56_05135.
8) (-)-threo-Iso(homo)2-citrate <=> 2-Oxopimelate. (-)-threo-Iso(homo)2-citrate + NAD+ <=> 2-Oxopimelate + CO2 + NADH + H+ (R08214, EC 1.1.1.-). Catalysed by methanogen homoisocitrate dehydrogenase: KRP56_01655.
9) 2-Oxopimelate + Acetyl-CoA <=> (R)-(Homo)3-citrate. 2-Oxopimelate + Acetyl-CoA + H2O <=> (R)-(Homo)3-citrate + CoA (R08332, EC 2.3.3.-). Catalysed by methanogen homocitrate synthase: KRP56_01640.
10) (R)-(Homo)3-citrate <=> cis-(Homo)3-aconitate. (R)-(Homo)3-citrate <=> cis-(Homo)3-aconitate + H2O (R10395, EC 4.2.1.114). Catalysed by methanogen homoaconitase large subunit: KRP56_01645; methanogen homoaconitase small subunit: KRP56_01650, KRP56_05135.
11) cis-(Homo)3-aconitate <=> (-)-threo-Iso(homo)3-citrate. cis-(Homo)3-aconitate + H2O <=> (-)-threo-Iso(homo)3-citrate (R10396, EC 4.2.1.114). Catalysed by methanogen homoaconitase large subunit: KRP56_01645; methanogen homoaconitase small subunit: KRP56_01650, KRP56_05135.
  Alternative to steps 10-11: (R)-(Homo)3-citrate <=> (-)-threo-Iso(homo)3-citrate (R10394, EC 4.2.1.114). Catalysed by methanogen homoaconitase large subunit: KRP56_01645; methanogen homoaconitase small subunit: KRP56_01650, KRP56_05135.
12) (-)-threo-Iso(homo)3-citrate <=> 2-Oxosuberate. (-)-threo-Iso(homo)3-citrate + NAD+ <=> 2-Oxosuberate + CO2 + NADH + H+ (R08215, EC 1.1.1.-). Catalysed by methanogen homoisocitrate dehydrogenase: KRP56_01655.

Methanogenesis, methanol => methane (module M00356, complete in this genome)
1) Methanol <=> 2-(Methylthio)ethanesulfonate. Methanol + Coenzyme M <=> 2-(Methylthio)ethanesulfonate + H2O (R09098, EC 2.1.1.246, 2.1.1.90). Catalysed by methanol---5-hydroxybenzimidazolylcobamide Co-methyltransferase: KRP56_04440, KRP56_04450; [methyl-Co(III) methanol/glycine betaine-specific corrinoid protein]:coenzyme M methyltransferase: KRP56_02065, KRP56_04335; methanol corrinoid protein: KRP56_04445, KRP56_04455.
2) 2-(Methylthio)ethanesulfonate + Coenzyme B <=> Methane + Coenzyme M 7-mercaptoheptanoylthreonine-phosphate heterodisulfide. Coenzyme B + 2-(Methylthio)ethanesulfonate <=> Coenzyme M 7-mercaptoheptanoylthreonine-phosphate heterodisulfide + Methane (R04541, EC 2.8.4.1). Catalysed by methyl-coenzyme M reductase alpha subunit: mcrA (KRP56_02090); methyl-coenzyme M reductase beta subunit: mcrB (KRP56_02075); methyl-coenzyme M reductase gamma subunit: mcrG (KRP56_02085).
3) Coenzyme M 7-mercaptoheptanoylthreonine-phosphate heterodisulfide <=> Coenzyme B. Coenzyme B + Coenzyme M + 2 Oxidized ferredoxin <=> Coenzyme M 7-mercaptoheptanoylthreonine-phosphate heterodisulfide + 2 Reduced ferredoxin + 2 H+ (R11931, EC 1.8.7.3). Catalysed by heterodisulfide reductase subunit A2: KRP56_01590; heterodisulfide reductase subunit B2: hdrB (KRP56_06640); heterodisulfide reductase subunit C2: hdrC (KRP56_06645). Alternatively: Coenzyme M 7-mercaptoheptanoylthreonine-phosphate heterodisulfide + Dihydromethanophenazine <=> Coenzyme B + Coenzyme M + Methanophenazine (R04540, EC 1.8.98.1). Catalysed by heterodisulfide reductase subunit D: KRP56_00130. Alternatively: Coenzyme B + Coenzyme M + 2 Coenzyme F420 + 2 Reduced ferredoxin + 2 H+ <=> Coenzyme M 7-mercaptoheptanoylthreonine-phosphate heterodisulfide + 2 Reduced coenzyme F420 + 2 Oxidized ferredoxin (R11928, EC 1.8.98.4). Catalysed by heterodisulfide reductase subunit A2: KRP56_01590; heterodisulfide reductase subunit B2: hdrB; heterodisulfide reductase subunit C2: hdrC. Alternatively: Coenzyme B + Coenzyme M + 2 Reduced ferredoxin + 2 H+ <=> Coenzyme M 7-mercaptoheptanoylthreonine-phosphate heterodisulfide + 2 Oxidized ferredoxin + 2 Hydrogen (R11943, EC 1.8.98.5). Catalysed by heterodisulfide reductase subunit A2: KRP56_01590; heterodisulfide reductase subunit B2: hdrB; heterodisulfide reductase subunit C2: hdrC; F420-non-reducing hydrogenase large subunit: KRP56_01605; F420-non-reducing hydrogenase iron-sulfur subunit: KRP56_01595; F420-non-reducing hydrogenase small subunit: KRP56_01600. Alternatively: Coenzyme B + Coenzyme M + 2 Reduced ferredoxin + 2 CO2 + 2 H+ <=> Coenzyme M 7-mercaptoheptanoylthreonine-phosphate heterodisulfide + 2 Oxidized ferredoxin + 2 Formate (R11944, EC 1.8.98.6). Catalysed by heterodisulfide reductase subunit A2: KRP56_01590; heterodisulfide reductase subunit B2: hdrB; heterodisulfide reductase subunit C2: hdrC; F420-non-reducing hydrogenase iron-sulfur subunit: KRP56_01595.

Pentose phosphate pathway, non-oxidative phase, fructose-6P => ribose-5P (module M00007, complete in this genome)
1) D-Fructose 6-phosphate + D-Glyceraldehyde 3-phosphate <=> D-Erythrose 4-phosphate + D-Xylulose 5-phosphate (R01067, EC 2.2.1.1). Catalysed by transketolase: KRP56_01020, KRP56_01025.
2) D-Erythrose 4-phosphate + D-Fructose 6-phosphate <=> Sedoheptulose 7-phosphate + D-Glyceraldehyde 3-phosphate. Sedoheptulose 7-phosphate + D-Glyceraldehyde 3-phosphate <=> D-Erythrose 4-phosphate + D-Fructose 6-phosphate (R08575, EC 2.2.1.2). Catalysed by transaldolase: fsa (KRP56_01030).
3) Sedoheptulose 7-phosphate + D-Glyceraldehyde 3-phosphate <=> D-Ribose 5-phosphate + D-Xylulose 5-phosphate (R01641, EC 2.2.1.1). Catalysed by transketolase: KRP56_01020, KRP56_01025.
4) D-Xylulose 5-phosphate <=> D-Ribulose 5-phosphate. D-Ribulose 5-phosphate <=> D-Xylulose 5-phosphate (R01529, EC 5.1.3.1). Catalysed by ribulose-phosphate 3-epimerase: rpe (KRP56_05825).
5) D-Ribulose 5-phosphate <=> D-Ribose 5-phosphate. D-Ribose 5-phosphate <=> D-Ribulose 5-phosphate (R01056, EC 5.3.1.6). Catalysed by ribose 5-phosphate isomerase A: rpiA (KRP56_01485).

Pentose phosphate pathway, archaea, fructose-6P => ribose-5P (module M00580, complete in this genome)
1) D-Fructose 6-phosphate <=> D-arabino-Hex-3-ulose 6-phosphate. D-arabino-Hex-3-ulose 6-phosphate <=> D-Fructose 6-phosphate (R05339, EC 5.3.1.27). Catalysed by 6-phospho-3-hexuloisomerase: KRP56_07190; 3-hexulose-6-phosphate synthase / 6-phospho-3-hexuloisomerase: KRP56_00255.
2) D-arabino-Hex-3-ulose 6-phosphate <=> D-Ribulose 5-phosphate. D-Ribulose 5-phosphate + Formaldehyde <=> D-arabino-Hex-3-ulose 6-phosphate (R05338, EC 4.1.2.43). Catalysed by 3-hexulose-6-phosphate synthase / 6-phospho-3-hexuloisomerase: KRP56_00255.
3) D-Ribulose 5-phosphate <=> D-Ribose 5-phosphate. Reaction R01056 (rpiA), as in step 5 of module M00007.

Reductive pentose phosphate cycle (Calvin cycle) (module M00165, partly present)
1) CO2 + D-Ribulose 1,5-bisphosphate <=> 3-Phospho-D-glycerate. D-Ribulose 1,5-bisphosphate + CO2 + H2O <=> 2 3-Phospho-D-glycerate (R00024, EC 4.1.1.39). Catalysed by ribulose-bisphosphate carboxylase large chain: KRP56_01050.
2) 3-Phospho-D-glycerate <=> 3-Phospho-D-glyceroyl phosphate. ATP + 3-Phospho-D-glycerate <=> ADP + 3-Phospho-D-glyceroyl phosphate (R01512, EC 2.7.2.3). Catalysed by phosphoglycerate kinase: pgk (KRP56_07295).
3) 3-Phospho-D-glyceroyl phosphate <=> D-Glyceraldehyde 3-phosphate. D-Glyceraldehyde 3-phosphate + Orthophosphate + NAD+ <=> 3-Phospho-D-glyceroyl phosphate + NADH + H+ (R01061, EC 1.2.1.59). Catalysed by glyceraldehyde-3-phosphate dehydrogenase (NAD(P)+) (phosphorylating): KRP56_07300. Alternatively: D-Glyceraldehyde 3-phosphate + Orthophosphate + NADP+ <=> 3-Phospho-D-glyceroyl phosphate + NADPH + H+ (R01063, EC 1.2.1.59). Catalysed by glyceraldehyde-3-phosphate dehydrogenase (NAD(P)+) (phosphorylating): KRP56_07300.
4) D-Glyceraldehyde 3-phosphate <=> Glycerone phosphate (R01015, EC 5.3.1.1). Catalysed by triosephosphate isomerase (TIM): tpiA (KRP56_03555).
5) D-Glyceraldehyde 3-phosphate + Glycerone phosphate <=> D-Fructose 1,6-bisphosphate. D-Fructose 1,6-bisphosphate <=> Glycerone phosphate + D-Glyceraldehyde 3-phosphate (R01068, EC 4.1.2.13). Catalysed by fructose 1,6-bisphosphate aldolase/phosphatase: KRP56_03560; fructose-bisphosphate aldolase / 2-amino-3,7-dideoxy-D-threo-hept-6-ulosonate synthase: KRP56_01775, KRP56_03645.
6) D-Fructose 1,6-bisphosphate <=> D-Fructose 6-phosphate. D-Fructose 1,6-bisphosphate + H2O <=> D-Fructose 6-phosphate + Orthophosphate (R00762, EC 3.1.3.11). Catalysed by fructose 1,6-bisphosphate aldolase/phosphatase: KRP56_03560.
7) D-Fructose 6-phosphate + D-Glyceraldehyde 3-phosphate <=> D-Erythrose 4-phosphate + D-Xylulose 5-phosphate. Reaction R01067 (KRP56_01020, KRP56_01025), as in step 1 of module M00007.
8) D-Erythrose 4-phosphate + Glycerone phosphate <=> Sedoheptulose 1,7-bisphosphate. Reaction R01829. No gene is listed for this step.
9) From the product of step 7: D-Erythrose 4-phosphate + D-Fructose 6-phosphate <=> Sedoheptulose 7-phosphate + D-Glyceraldehyde 3-phosphate. Reaction R08575 (fsa), as in step 2 of module M00007.
10) From the product of step 8: Sedoheptulose 1,7-bisphosphate <=> Sedoheptulose 7-phosphate. Reaction R01845. No gene is listed for this step.
11) Sedoheptulose 7-phosphate + D-Glyceraldehyde 3-phosphate <=> D-Ribose 5-phosphate + D-Xylulose 5-phosphate. Reaction R01641 (KRP56_01020, KRP56_01025), as in step 3 of module M00007.
12) D-Ribose 5-phosphate <=> D-Ribulose 5-phosphate. Reaction R01056 (rpiA), as in step 5 of module M00007.
13) From the product of step 11: D-Xylulose 5-phosphate <=> D-Ribulose 5-phosphate. Reaction R01529 (rpe), as in step 4 of module M00007.
14) D-Ribulose 5-phosphate <=> D-Ribulose 1,5-bisphosphate. Reaction R01523. No gene is listed for this step.

Methanogenesis, methylamine/dimethylamine/trimethylamine => methane (module M00563, partly present)
1) Methylamine <=> 2-(Methylthio)ethanesulfonate. Reaction R09998. No gene is listed for this step.
2) New starting compound: Dimethylamine <=> 2-(Methylthio)ethanesulfonate. Dimethylamine + Coenzyme M <=> 2-(Methylthio)ethanesulfonate + Methylamine (R09999, EC 2.1.1.247, 2.1.1.249). Catalysed by dimethylamine corrinoid protein: KRP56_05640, KRP56_05685.
3) New starting compound: Trimethylamine <=> 2-(Methylthio)ethanesulfonate. Trimethylamine + Coenzyme M <=> 2-(Methylthio)ethanesulfonate + Dimethylamine (R09124, EC 2.1.1.247, 2.1.1.250). Catalysed by trimethylamine corrinoid protein: KRP56_05660, KRP56_05905.
4) 2-(Methylthio)ethanesulfonate + Coenzyme B <=> Methane + Coenzyme M 7-mercaptoheptanoylthreonine-phosphate heterodisulfide. Reaction R04541 (mcrA, mcrB, mcrG), as in step 2 of module M00356.
5) Coenzyme M 7-mercaptoheptanoylthreonine-phosphate heterodisulfide <=> Coenzyme B. Reaction R11931 (KRP56_01590, hdrB, hdrC), as in step 3 of module M00356. Alternatively: Reaction R04540 (KRP56_00130), as in step 3 of module M00356. Alternatively: Reaction R11928 (KRP56_01590, hdrB, hdrC), as in step 3 of module M00356. Alternatively: Reaction R11943 (KRP56_01590, hdrB, hdrC, KRP56_01605, KRP56_01595, KRP56_01600), as in step 3 of module M00356. Alternatively: Reaction R11944 (KRP56_01590, hdrB, hdrC, KRP56_01595), as in step 3 of module M00356.

Pentose phosphate pathway (Pentose phosphate cycle) (module M00004, partly present)
1) beta-D-Glucose 6-phosphate <=> D-Glucono-1,5-lactone 6-phosphate. Reaction R02736 or R10907. No gene is listed for this step.
2) D-Glucono-1,5-lactone 6-phosphate <=> 6-Phospho-D-gluconate. Reaction R02035. No gene is listed for this step.
3) 6-Phospho-D-gluconate <=> D-Ribulose 5-phosphate. Reaction R01528 or R10221. No gene is listed for this step.
4) D-Ribulose 5-phosphate <=> D-Xylulose 5-phosphate. Reaction R01529 (rpe), as in step 4 of module M00007.
5) From the product of step 3: D-Ribulose 5-phosphate <=> D-Ribose 5-phosphate. Reaction R01056 (rpiA), as in step 5 of module M00007.
6) D-Ribose 5-phosphate + D-Xylulose 5-phosphate <=> Sedoheptulose 7-phosphate + D-Glyceraldehyde 3-phosphate. Reaction R01641 (KRP56_01020, KRP56_01025), as in step 3 of module M00007.
7) Sedoheptulose 7-phosphate + D-Glyceraldehyde 3-phosphate <=> D-Erythrose 4-phosphate + D-Fructose 6-phosphate. Reaction R08575 (fsa), as in step 2 of module M00007.
8) D-Erythrose 4-phosphate + D-Xylulose 5-phosphate <=> D-Fructose 6-phosphate + D-Glyceraldehyde 3-phosphate. Reaction R01067 (KRP56_01020, KRP56_01025), as in step 1 of module M00007.
9) D-Fructose 6-phosphate <=> alpha-D-Glucose 6-phosphate. alpha-D-Glucose 6-phosphate <=> D-Fructose 6-phosphate (R13199, EC 5.3.1.9). Catalysed by glucose/mannose-6-phosphate isomerase: KRP56_05235.
10) alpha-D-Glucose 6-phosphate <=> beta-D-Glucose 6-phosphate (R02739, EC 5.3.1.9). Catalysed by glucose/mannose-6-phosphate isomerase: KRP56_05235.

Further reactions
  Fumarate <=> (S)-Malate. (S)-Malate <=> Fumarate + H2O (R01082, EC 4.2.1.2). Catalysed by fumarate hydratase subunit alpha: KRP56_00220; fumarate hydratase subunit beta: KRP56_00215.
  Acetoacetyl-CoA <=> Acetyl-CoA. 2 Acetyl-CoA <=> CoA + Acetoacetyl-CoA (R00238, EC 2.3.1.9). Catalysed by acetyl-CoA C-acetyltransferase: KRP56_00310, KRP56_05250.
  Acetyl-CoA <=> Pyruvate. 2 Reduced ferredoxin + Acetyl-CoA + CO2 + 2 H+ <=> 2 Oxidized ferredoxin + Pyruvate + CoA (R01196, EC 1.2.7.1). Catalysed by pyruvate ferredoxin oxidoreductase alpha subunit: porA (KRP56_06115), KRP56_07755; pyruvate ferredoxin oxidoreductase beta subunit: KRP56_06110, KRP56_07750; pyruvate ferredoxin oxidoreductase delta subunit: KRP56_06120, KRP56_07760; pyruvate ferredoxin oxidoreductase gamma subunit: KRP56_06125, KRP56_07765.
  Pyruvate <=> Phosphoenolpyruvate. ATP + Pyruvate + H2O <=> AMP + Phosphoenolpyruvate + Orthophosphate (R00199, EC 2.7.9.2). Catalysed by pyruvate, water dikinase: ppsA (KRP56_06130).
  Isocitrate <=> cis-Aconitate. Isocitrate <=> cis-Aconitate + H2O (R01900, EC 4.2.1.3). Catalysed by aconitate hydratase A / 2-methylisocitrate dehydratase: acnA (KRP56_05285).
  cis-Aconitate <=> Citrate. Citrate <=> cis-Aconitate + H2O (R01325, EC 4.2.1.3). Catalysed by aconitate hydratase A / 2-methylisocitrate dehydratase: acnA.
  2-Oxoglutarate <=> L-Glutamate. L-Glutamate + NADP+ + H2O <=> 2-Oxoglutarate + Ammonia + NADPH + H+ (R00248, EC 1.4.1.13, 1.4.1.4). Catalysed by glutamate dehydrogenase (NADP+): gdhA (KRP56_00975); glutamate synthase (NADPH) large chain: gltB (KRP56_07625).
  5-Oxopentanoate <=> Glutarate. 5-Oxopentanoate + NAD+ + H2O <=> Glutarate + NADH + H+ (R02401, EC 1.2.1.20). Catalysed by succinate-semialdehyde dehydrogenase / glutarate-semialdehyde dehydrogenase: KRP56_01660.
  Glycine <=> L-Serine. 5,10-Methylenetetrahydrofolate + Glycine + H2O <=> Tetrahydrofolate + L-Serine (R00945, EC 2.1.2.1). Catalysed by glycine hydroxymethyltransferase: KRP56_03315.
  2-Phospho-D-glycerate <=> Phosphoenolpyruvate. 2-Phospho-D-glycerate <=> Phosphoenolpyruvate + H2O (R00658, EC 4.2.1.11). Catalysed by enolase 1/2/3: eno (KRP56_05780).
  Phenylacetic acid <=> Phenylacetyl-CoA. ATP + Phenylacetic acid + CoA <=> AMP + Diphosphate + Phenylacetyl-CoA (R02539, EC 6.2.1.30). Catalysed by phenylacetate-CoA ligase: KRP56_03230, KRP56_04615, KRP56_04630, KRP56_07745.
  CO2 <=> CO. CO + H2O + 2 Oxidized ferredoxin <=> CO2 + 2 Reduced ferredoxin + 2 H+ (R07157, EC 1.2.7.4). Catalysed by anaerobic carbon-monoxide dehydrogenase catalytic subunit: cooS (KRP56_03685).
  Formate + Tetrahydrofolate <=> 10-Formyltetrahydrofolate. Tetrahydrofolate + Formate + ATP <=> ADP + Orthophosphate + 10-Formyltetrahydrofolate (R00943, EC 6.3.4.3). Catalysed by formate--tetrahydrofolate ligase: KRP56_03155.
  10-Formyltetrahydrofolate <=> 5,10-Methenyltetrahydrofolate. 5,10-Methenyltetrahydrofolate + H2O <=> 10-Formyltetrahydrofolate + H+ (R01655, EC 3.5.4.9). Catalysed by methylenetetrahydrofolate dehydrogenase (NADP+) / methenyltetrahydrofolate cyclohydrolase: KRP56_01065.
  5,10-Methenyltetrahydrofolate <=> 5,10-Methylenetetrahydrofolate. 5,10-Methylenetetrahydrofolate + NADP+ <=> 5,10-Methenyltetrahydrofolate + NADPH (R01220, EC 1.5.1.5). Catalysed by methylenetetrahydrofolate dehydrogenase (NADP+) / methenyltetrahydrofolate cyclohydrolase: KRP56_01065.
  3-Sulfopyruvate <=> Sulfoacetaldehyde. 3-Sulfopyruvate <=> Sulfoacetaldehyde + CO2 (R05774, EC 4.1.1.79). Catalysed by sulfopyruvate decarboxylase: comD (KRP56_03525).
  Sulfoacetaldehyde <=> Coenzyme M. [Protein]-S-sulfanyl-L-cysteine + Sulfoacetaldehyde + 4 Reduced ferredoxin + 4 H+ <=> [Protein]-L-cysteine + Coenzyme M + 4 Oxidized ferredoxin (R09153, EC 2.8.1.17). Catalysed by sulfoacetaldehyde sulfurtransferase: KRP56_03515.
  L-Aspartate <=> 4-Phospho-L-aspartate. ATP + L-Aspartate <=> ADP + 4-Phospho-L-aspartate (R00480, EC 2.7.2.4). Catalysed by aspartate kinase: KRP56_07270.
  4-Phospho-L-aspartate <=> L-Aspartate 4-semialdehyde. L-Aspartate 4-semialdehyde + Orthophosphate + NADP+ <=> 4-Phospho-L-aspartate + NADPH + H+ (R02291, EC 1.2.1.11). Catalysed by aspartate-semialdehyde dehydrogenase: asd (KRP56_02675).
  3'-Phosphoadenylyl sulfate <=> Sulfite. Thioredoxin + 3'-Phosphoadenylyl sulfate <=> Thioredoxin disulfide + Sulfite + Adenosine 3',5'-bisphosphate (R02021, EC 1.8.4.8). Catalysed by phosphoadenosine phosphosulfate reductase: KRP56_03280, KRP56_06690.
  Nickel-sirohydrochlorin a,c-diamide <=> 15,17(3)-Seco-F430-17(3)-acid. ATP + Nickel-sirohydrochlorin a,c-diamide + 3 Reduced acceptor + H2O <=> ADP + Orthophosphate + 15,17(3)-Seco-F430-17(3)-acid + 3 Acceptor (R11628, EC 6.3.3.7). Catalysed by Ni-sirohydrochlorin a,c-diamide reductive cyclase subunit CfbD: cfbD (KRP56_02460).
  15,17(3)-Seco-F430-17(3)-acid <=> Coenzyme F430. 15,17(3)-Seco-F430-17(3)-acid + ATP <=> Coenzyme F430 + ADP + Orthophosphate (R11629, EC 6.4.1.9). Catalysed by coenzyme F430 synthetase: cfbE (KRP56_02455).
  Nitrite <=> Ammonia. Ammonia + 2 H2O + 6 Oxidized ferredoxin <=> Nitrite + 6 Reduced ferredoxin + 6 H+ (R00790, EC 1.7.7.1). Catalysed by ferredoxin-nitrite reductase: KRP56_03345.
  (Z)-But-2-ene-1,2,3-tricarboxylate <=> (2S,3R)-3-Hydroxybutane-1,2,3-tricarboxylate. (2S,3R)-3-Hydroxybutane-1,2,3-tricarboxylate <=> (Z)-But-2-ene-1,2,3-tricarboxylate + H2O (R04425, EC 4.2.1.99). Catalysed by aconitate hydratase A / 2-methylisocitrate dehydratase: acnA.
  Acetate <=> Acetyl-CoA. ATP + Acetate + CoA <=> ADP + Acetyl-CoA + Orthophosphate (R00229, EC 6.2.1.13). Catalysed by acetate---CoA ligase (ADP-forming): KRP56_06000.
  Acetylene <=> Ethylene. Acetylene + Reduced ferredoxin + 2 H+ + ATP + H2O <=> Ethylene + Oxidized ferredoxin + ADP + Orthophosphate (R05496, EC 1.18.6.1). Catalysed by nitrogenase molybdenum-iron protein alpha chain: KRP56_02310; nitrogenase iron protein NifH: nifH (KRP56_02295), KRP56_02445; nitrogenase molybdenum-iron protein beta chain: KRP56_02315.
  Glycolate <=> Glyoxylate. Glycolate + Oxygen <=> Glyoxylate + Hydrogen peroxide (R00475, EC 1.1.3.15). Catalysed by glycolate dehydrogenase FAD-linked subunit: KRP56_06705.
  Glycolate <=> Glyoxylate. Glycolate + Acceptor <=> Glyoxylate + Reduced acceptor (R00476, EC 1.1.99.14). Catalysed by glycolate dehydrogenase FAD-linked subunit: KRP56_06705.
  Succinate semialdehyde <=> Succinate. Succinate semialdehyde + NAD+ + H2O <=> Succinate + NADH + H+ (R00713, EC 1.2.1.16). Catalysed by succinate-semialdehyde dehydrogenase / glutarate-semialdehyde dehydrogenase: KRP56_01660.
  Succinate semialdehyde <=> Succinate. Succinate semialdehyde + NADP+ + H2O <=> Succinate + NADPH + H+ (R00714, EC 1.2.1.16, 1.2.1.79). Catalysed by succinate-semialdehyde dehydrogenase / glutarate-semialdehyde dehydrogenase: KRP56_01660.
  L-Glutamate <=> L-Glutamine. 2 L-Glutamate + NADP+ <=> L-Glutamine + 2-Oxoglutarate + NADPH + H+ (R00114, EC 1.4.1.13). Catalysed by glutamate synthase (NADPH) large chain: gltB.
  L-Glutamate <=> L-Glutamyl-tRNA(Glu). tRNA(Glu) + L-Glutamate + ATP <=> L-Glutamyl-tRNA(Glu) + Diphosphate + AMP (R05578, EC 6.1.1.17). Catalysed by glutamyl-tRNA synthetase: KRP56_03330.
  L-Glutamyl-tRNA(Glu) <=> (S)-4-Amino-5-oxopentanoate. L-Glutamyl-tRNA(Glu) + NADPH + H+ <=> (S)-4-Amino-5-oxopentanoate + tRNA(Glu) + NADP+ (R04109, EC 1.2.1.70). Catalysed by glutamyl-tRNA reductase: hemA (KRP56_02490).
  (S)-4-Amino-5-oxopentanoate <=> 5-Aminolevulinate. 5-Aminolevulinate <=> (S)-4-Amino-5-oxopentanoate (R02272, EC 5.4.3.8). Catalysed by glutamate-1-semialdehyde 2,1-aminomutase: KRP56_02500.
  5-Aminolevulinate <=> Porphobilinogen. 2 5-Aminolevulinate <=> Porphobilinogen + 2 H2O (R00036, EC 4.2.1.24). Catalysed by porphobilinogen synthase: hemB (KRP56_02495).
  Porphobilinogen <=> Hydroxymethylbilane. 4 Porphobilinogen + H2O <=> Hydroxymethylbilane + 4 Ammonia (R00084, EC 2.5.1.61). Catalysed by hydroxymethylbilane synthase: hemC (KRP56_02505).
  Hydroxymethylbilane <=> Uroporphyrinogen III. Hydroxymethylbilane <=> Uroporphyrinogen III + H2O (R03165, EC 4.2.1.75). Catalysed by uroporphyrinogen-III synthase: KRP56_02515.
  Uroporphyrinogen III <=> Precorrin 2. 2 S-Adenosyl-L-methionine + Uroporphyrinogen III <=> 2 S-Adenosyl-L-homocysteine + Precorrin 2 (R03194, EC 2.1.1.107). Catalysed by uroporphyrin-III C-methyltransferase: cobA (KRP56_02510).
  Isocitrate <=> 2-Oxoglutarate. Isocitrate + NAD+ <=> 2-Oxoglutarate + CO2 + NADH + H+ (R00709, EC 1.1.1.41). Catalysed by isocitrate dehydrogenase (NAD+): KRP56_02770.
  3-Phospho-D-glycerate <=> 3-Phosphonooxypyruvate. 3-Phospho-D-glycerate + NAD+ <=> 3-Phosphonooxypyruvate + NADH + H+ (R01513, EC 1.1.1.95). Catalysed by D-3-phosphoglycerate dehydrogenase / 2-oxoglutarate reductase: serA (KRP56_00935).
  D-Ribose 5-phosphate <=> 5-Phospho-alpha-D-ribose 1-diphosphate. ATP + D-Ribose 5-phosphate <=> AMP + 5-Phospho-alpha-D-ribose 1-diphosphate (R01049, EC 2.7.6.1). Catalysed by ribose-phosphate pyrophosphokinase: KRP56_00820.
  L-Lysine <=> (2R,3R)-3-Methylornithine (R10010, EC 5.4.99.58). Catalysed by methylornithine synthase: pylB (KRP56_05620).
  (2R,3R)-3-Methylornithine + L-Lysine <=> (2R,3R)-3-Methylornithinyl-N6-lysine. L-Lysine + (2R,3R)-3-Methylornithine + ATP <=> (2R,3R)-3-Methylornithinyl-N6-lysine + Products of ATP breakdown (R10011, EC 6.3.2.59). Catalysed by 3-methylornithine--L-lysine ligase: pylC (KRP56_05615).
  (2R,3R)-3-Methylornithinyl-N6-lysine <=> (2R,3R)-3-Methylglutamyl-5-semialdehyde-N6-lysine. (2R,3R)-3-Methylornithinyl-N6-lysine + NAD+ + H2O <=> (2R,3R)-3-Methylglutamyl-5-semialdehyde-N6-lysine + Ammonia + NADH + H+ (R10012, EC 1.4.1.-). Catalysed by 3-methylornithyl-N6-L-lysine dehydrogenase: pylD (KRP56_05610).
  L-Serine <=> O-Acetyl-L-serine. L-Serine + Acetyl-CoA <=> O-Acetyl-L-serine + CoA (R00586, EC 2.3.1.30). Catalysed by serine O-acetyltransferase: cysE (KRP56_03275).
  Hydrogen sulfide + O-Acetyl-L-serine <=> Acetate + L-Cysteine. O-Acetyl-L-serine + Hydrogen sulfide <=> L-Cysteine + Acetate (R00897, EC 2.5.1.47). Catalysed by cysteine synthase: cysK (KRP56_04775), KRP56_05455, cysK (KRP56_05525).
  L-Serine <=> 5,10-Methylenetetrahydromethanopterin. L-Serine + 5,6,7,8-Tetrahydromethanopterin <=> 5,10-Methylenetetrahydromethanopterin + Glycine + H2O (R09099, EC 2.1.2.1). Catalysed by glycine hydroxymethyltransferase: KRP56_03315.
  2-Phospho-D-glycerate <=> 3-Phospho-D-glycerate (R01518, EC 5.4.2.11, 5.4.2.12). Catalysed by 2,3-bisphosphoglycerate-dependent phosphoglycerate mutase: gpmA (KRP56_04585); 2,3-bisphosphoglycerate-independent phosphoglycerate mutase: KRP56_02425.
  alpha-D-Glucose 6-phosphate <=> beta-D-Fructose 6-phosphate (R02740, EC 5.3.1.9). Catalysed by glucose/mannose-6-phosphate isomerase: KRP56_05235.
  4-Hydroxybenzoate <=> Phenol. 4-Hydroxybenzoate <=> Phenol + CO2 (R01238, EC 4.1.1.61). Catalysed by flavin prenyltransferase: KRP56_04520.
  Coenzyme F420 <=> Reduced coenzyme F420. Coenzyme F420 + Hydrogen <=> Reduced coenzyme F420 (R03025, EC 1.12.98.1). Catalysed by coenzyme F420 hydrogenase subunit alpha: KRP56_02015.
  L-Aspartate 4-semialdehyde <=> (2S,4S)-4-Hydroxy-2,3,4,5-tetrahydrodipicolinate. L-Aspartate 4-semialdehyde + Pyruvate <=> (2S,4S)-4-Hydroxy-2,3,4,5-tetrahydrodipicolinate + H2O (R10147, EC 4.3.3.7). Catalysed by 4-hydroxy-tetrahydrodipicolinate synthase: dapA (KRP56_07260).
  Ammonia <=> L-Glutamine. ATP + L-Glutamate + Ammonia <=> ADP + Orthophosphate + L-Glutamine (R00253, EC 6.3.1.2). Catalysed by glutamine synthetase: KRP56_07630.
  Nitrogen <=> Ammonia. 16 ATP + Nitrogen + 8 Reduced ferredoxin + 8 H+ + 16 H2O <=> 16 Orthophosphate + 16 ADP + 8 Oxidized ferredoxin + 2 Ammonia + Hydrogen (R05185, EC 1.18.6.1). Catalysed by nitrogenase molybdenum-iron protein alpha chain: KRP56_02310; nitrogenase iron protein NifH: nifH, KRP56_02445; nitrogenase molybdenum-iron protein beta chain: KRP56_02315.
  O-Phospho-L-serine <=> L-Serine. O-Phospho-L-serine + H2O <=> L-Serine + Orthophosphate (R00582, EC 3.1.3.3). Catalysed by phosphoserine phosphatase: KRP56_07790.
  D-Fructose 1-phosphate <=> Glycerone phosphate. D-Fructose 1-phosphate <=> Glycerone phosphate + D-Glyceraldehyde (R02568, EC 4.1.2.13). Catalysed by fructose 1,6-bisphosphate aldolase/phosphatase: KRP56_03560; fructose-bisphosphate aldolase / 2-amino-3,7-dideoxy-D-threo-hept-6-ulosonate synthase: KRP56_01775, KRP56_03645.
  D-Glucose 1-phosphate <=> alpha-D-Glucose 6-phosphate (R00959, EC 5.4.2.2). Catalysed by phosphomannomutase / phosphoglucomutase: glmM (KRP56_01235).
  L-Homoserine <=> O-Phospho-L-homoserine. ATP + L-Homoserine <=> ADP + O-Phospho-L-homoserine (R01771, EC 2.7.1.39). Catalysed by homoserine kinase: KRP56_05230.
  O-Phospho-L-homoserine <=> L-Threonine. O-Phospho-L-homoserine + H2O <=> L-Threonine + Orthophosphate (R01466, EC 4.2.3.1). Catalysed by threonine synthase: thrC (KRP56_05225).
  L-Homoserine <=> L-Aspartate 4-semialdehyde. L-Homoserine + NAD+ <=> L-Aspartate 4-semialdehyde + NADH + H+ (R01773, EC 1.1.1.3). Catalysed by homoserine dehydrogenase: KRP56_06500.
  L-Homoserine <=> L-Aspartate 4-semialdehyde. L-Homoserine + NADP+ <=> L-Aspartate 4-semialdehyde + NADPH + H+ (R01775, EC 1.1.1.3). Catalysed by homoserine dehydrogenase: KRP56_06500.
  L-Homoserine <=> O-Succinyl-L-homoserine. Succinyl-CoA + L-Homoserine <=> CoA + O-Succinyl-L-homoserine (R01777, EC 2.3.1.46). Catalysed by homoserine O-succinyltransferase/O-acetyltransferase: metA (KRP56_04790).
  Androstenedione <=> Androsta-1,4-diene-3,17-dione. Androstenedione + Acceptor <=> Androsta-1,4-diene-3,17-dione + Reduced acceptor (R09884, EC 1.3.99.4). Catalysed by 3-oxosteroid 1-dehydrogenase: KRP56_04315.
  N-Succinyl-LL-2,6-diaminoheptanedioate <=> LL-2,6-Diaminoheptanedioate. N-Succinyl-LL-2,6-diaminoheptanedioate + H2O <=> Succinate + LL-2,6-Diaminoheptanedioate (R02734, EC 3.5.1.18). Catalysed by succinyl-diaminopimelate desuccinylase: KRP56_00305.
  LL-2,6-Diaminoheptanedioate <=> meso-2,6-Diaminoheptanedioate (R02735, EC 5.1.1.7). Catalysed by diaminopimelate epimerase: dapF (KRP56_07280).
  meso-2,6-Diaminoheptanedioate <=> L-Lysine. meso-2,6-Diaminoheptanedioate <=> L-Lysine + CO2 (R00451, EC 4.1.1.20). Catalysed by diaminopimelate decarboxylase: lysA (KRP56_07275).
  L-Fuculose 1-phosphate <=> (S)-Lactaldehyde + Glycerone phosphate. L-Fuculose 1-phosphate <=> Glycerone phosphate + (S)-Lactaldehyde (R02262, EC 4.1.2.17). Catalysed by L-fuculose-phosphate aldolase: KRP56_01255.
  2,3,4,5-Tetrahydrodipicolinate <=> (2S,4S)-4-Hydroxy-2,3,4,5-tetrahydrodipicolinate. 2,3,4,5-Tetrahydrodipicolinate + NAD+ + H2O <=> (2S,4S)-4-Hydroxy-2,3,4,5-tetrahydrodipicolinate + NADH + H+ (R04198, EC 1.17.1.8). Catalysed by 4-hydroxy-tetrahydrodipicolinate reductase: dapB (KRP56_07265).
  2,3,4,5-Tetrahydrodipicolinate <=> (2S,4S)-4-Hydroxy-2,3,4,5-tetrahydrodipicolinate. 2,3,4,5-Tetrahydrodipicolinate + NADP+ + H2O <=> (2S,4S)-4-Hydroxy-2,3,4,5-tetrahydrodipicolinate + NADPH + H+ (R04199, EC 1.17.1.8). Catalysed by 4-hydroxy-tetrahydrodipicolinate reductase: dapB.
  N-Succinyl-LL-2,6-diaminoheptanedioate <=> N-Succinyl-2-L-amino-6-oxoheptanedioate. N-Succinyl-LL-2,6-diaminoheptanedioate + 2-Oxoglutarate <=> N-Succinyl-2-L-amino-6-oxoheptanedioate + L-Glutamate (R04475, EC 2.6.1.17). Catalysed by acetylornithine/N-succinyldiaminopimelate aminotransferase: KRP56_05005.
  2,4-Diamino-6-nitrotoluene <=> 2,4-Diamino-6-hydroxylaminotoluene (R08034, EC 1.2.7.1, 1.2.7.4). Catalysed by pyruvate ferredoxin oxidoreductase alpha subunit: porA, KRP56_07755; pyruvate ferredoxin oxidoreductase beta subunit: KRP56_06110, KRP56_07750; pyruvate ferredoxin oxidoreductase delta subunit: KRP56_06120, KRP56_07760; pyruvate ferredoxin oxidoreductase gamma subunit: KRP56_06125, KRP56_07765; anaerobic carbon-monoxide dehydrogenase catalytic subunit: cooS.

Other genes on the map
  atwA (KRP56_02120): methyl coenzyme M reductase system, component A2 [K00400]
  mcrC (KRP56_02125): methyl-coenzyme M reductase I operon protein C [K03421]
  mcrD (KRP56_02080): methyl-coenzyme M reductase operon protein D [K03422]

Modules complete in this genome
  Methanogenesis, methanol => methane (M00356)
  Pentose phosphate pathway, non-oxidative phase, fructose-6P => ribose-5P (M00007)
  2-Oxocarboxylic acid chain extension, 2-oxoglutarate => 2-oxoadipate => 2-oxopimelate => 2-oxosuberate (M00608)
  Pentose phosphate pathway, archaea, fructose-6P => ribose-5P (M00580)
  Nitrogen fixation, nitrogen => ammonia (M00175)
